Cardiolipin Biosynthesis CL(18:0/16:1(9Z)/20:5(5Z,8Z,11Z,14Z,17Z)/22:5(4Z,7Z,10Z,13Z,16Z)) (SMP0643484)

Organism: Rattus norvegicus
Category: Metabolite Pathway / Metabolic

Summary:
Cardiolipin (CL) is an important component of the inner mitochondrial membrane where it constitutes about 20% of the total lipid composition. It is essential for the optimal function of numerous enzymes that are involved in mitochondrial energy metabolism (Wikipedia). Cardiolipin biosynthesis occurs mainly in the mitochondria, but there also exists an alternative synthesis route for CDP-diacylglycerol that takes place in the endoplasmic reticulum. This second route may supplement this pathway. All membrane-localized enzymes are coloured dark green in the image. First, dihydroxyacetone phosphate (or glycerone phosphate) from glycolysis is used by the cytosolic enzyme glycerol-3-phosphate dehydrogenase [NAD(+)] to synthesize sn-glycerol 3-phosphate. Second, the mitochondrial outer membrane enzyme glycerol-3-phosphate acyltransferase esterifies an acyl-group to the sn-1 position of sn-glycerol 3-phosphate to form 1-acyl-sn-glycerol 3-phosphate (lysophosphatidic acid or LPA). Third, the enzyme 1-acyl-sn-glycerol-3-phosphate acyltransferase converts LPA into phosphatidic acid (PA or 1,2-diacyl-sn-glycerol 3-phosphate) by esterifying an acyl-group to the sn-2 position of the glycerol backbone. PA is then transferred to the inner mitochondrial membrane to continue cardiolipin synthesis. Fourth, magnesium-dependent phosphatidate cytidylyltransferase catalyzes the conversion of PA into CDP-diacylglycerol. Fifth, CDP-diacylglycerol--glycerol-3-phosphate 3-phosphatidyltransferase synthesizes phosphatidylglycerophosphate (PGP). Sixth, phosphatidylglycerophosphatase and protein-tyrosine phosphatase dephosphorylates PGP to form phosphatidylglycerol (PG). Last, cardiolipin synthase catalyzes the synthesis of cardiolipin by transferring a phosphatidyl group from a second CDP-diacylglycerol to PG. It requires a divalent metal cation cofactor.

References:
PMID 15057822, PMID 22673903, PMID 15489334, PMID 15632090